Cysteine and methionine metabolism in Helcococcus kunzii
Subsystem of 40091.23 (emmamglass/PATHGENN), a genome-scale metabolic model of Helcococcus kunzii. It holds 15 reactions and 21 genes.
The model file names no subsystems; reactions are grouped by the subsystem or pathway that their identifiers have in BiGG, VMH, KEGG or MetaCyc, so a group may be only a fragment of its pathway.
Gene identifiers with a prefix, such as bpb:bpr_I1714, appear to be sequence matches in KEGG and can belong to other species.

1. L-Serine hydro-lyase (deaminating), EC 4.3.1.17
   L-Serine <-> Dehydroalanine + H2O  (cytosol)
   Genes: bpb:bpr_I1714 or afn:Acfer_0416

2. L-Cystine L-Cysteine-Lyase (Deaminating), EC 4.4.1.1, 4.4.1.8
   L-Cystine + H2O <-> Thiocysteine + NH3 + Pyruvate  (cytosol)
   Genes: ful:C4N20_02790 or sik:K710_2044

3. Beta-cystathionase, EC 4.4.1.8
   (2R)-2-azaniumyl-4-{[(2R)-2-azaniumyl-2-carboxylatoethyl]sulfanyl}butanoate + H2O -> Homocysteine + NH3 + Pyruvate  (cytosol)
   Genes: ful:C4N20_02790 or sik:K710_2044

4. 5-Methyltetrahydrofolate:L-homocysteine S-methyltransferase, EC 2.1.1.13
   5-Methyltetrahydrofolate + Homocysteine <-> L-Methionine + Tetrahydrofolate  (cytosol)
   Genes: daa:AKL17_2636

5. 2-keto-4-methylthiobutyrate transamination, EC 2.6.1.5, 2.6.1.57
   4-methylthio 2-oxobutyrate + L-Glutamate <-> 2-Oxoglutarate + L-Methionine  (cytosol)
   Genes: mdv:C5Q96_00430

6. Methionine Adenosyltransferase, EC 2.5.1.6
   H2O + ATP + L-Methionine -> Phosphate + PPi + S-Adenosyl-L-methionine + H+  (cytosol)
   Genes: ctet:BN906_00339

7. DNA (cytosine-5-)-methyltransferase, EC 2.1.1.37
   S-Adenosyl-L-methionine + DNA cytosine <-> S-Adenosyl-homocysteine + DNA 5-methylcytosine + H+  (cytosol)
   Genes: mani:DP067_03585 or gle:CJD39_08640 or snp:SPAP_0888 or rch:RUM_11950 or aarg:Aargi30884_20100 or blau:DQQ01_14690 or ank:AnaeK_3948 or echg:FY206_05140

8. S-Adenosyl-L-homocysteine homocysteinylribohydrolase, EC 3.2.2.9
   H2O + S-Adenosyl-homocysteine <-> S-Ribosylhomocysteine + Adenine  (cytosol)
   Genes: aarg:Aargi30884_07820

9. 5'-methylthioadenosine nucleosidase, EC 3.2.2.16, 3.2.2.9
   5-Methylthioadenosine + H2O <-> 5-Methylthio-D-ribose + Adenine  (cytosol)
   Genes: aarg:Aargi30884_07820

10. ATP:S5-methyl-5-thio-D-ribose 1-phosphotransferase, EC 2.7.1.100
   ATP + 5-Methylthio-D-ribose -> ADP + H+ + methylthioribose-1-phosphate  (cytosol)
   Genes: eio:H9L01_00980

11. 5-Methylthio-5-deoxy-D-ribose-1-phosphate ketol-isomerase, EC 5.3.1.23
   methylthioribose-1-phosphate <-> methylthioribulose-1-phosphate  (cytosol)
   Genes: eio:H9L01_00975

12. Serine Acetyltransferase, EC 2.3.1.30
   Acetyl-CoA + L-Serine <-> O-Acetyl-L-serine + CoA  (cytosol)
   Genes: cdf:CD630_15950

13. Cysteine Synthase, EC 2.5.1.47, 2.5.1.65
   H2S + O-Acetyl-L-serine -> Acetate + L-Cysteine  (cytosol)
   Genes: abae:CL176_11285

14. L-Cysteine Hydrogen-Sulfide-Lyase (Deaminating; Pyruvate-Forming), EC 4.1.99.1, 4.4.1.1, 4.4.1.28
   L-Cysteine + H2O -> NH3 + Pyruvate + H+ + H2S  (cytosol)
   Genes: ful:C4N20_02790 or sik:K710_2044

15. 3-Mercaptolactate:NAD+ oxidoreductase, EC 1.1.1.27
   3-Mercaptolactate + NAD <-> Mercaptopyruvate + NADH + H+  (cytosol)
   Genes: apr:Apre_1065

Genes: mani:DP067_03585, gle:CJD39_08640, snp:SPAP_0888, rch:RUM_11950, aarg:Aargi30884_20100, blau:DQQ01_14690, ank:AnaeK_3948, echg:FY206_05140, bpb:bpr_I1714, afn:Acfer_0416, eio:H9L01_00975, ful:C4N20_02790, sik:K710_2044, daa:AKL17_2636, cdf:CD630_15950, mdv:C5Q96_00430, abae:CL176_11285, aarg:Aargi30884_07820, apr:Apre_1065, ctet:BN906_00339, eio:H9L01_00980